Citrate cycle (TCA cycle) in an organism or community that the file does not name
Subsystem of bin35.mdl (vicru93/Community-scale-metabolic-modelling-in-AD), a genome-scale metabolic model of an organism or community that the file does not name. It holds 7 reactions and 14 genes.
The model file names no subsystems; reactions are grouped by the subsystem or pathway that their identifiers have in BiGG, VMH, KEGG or MetaCyc, so a group may be only a fragment of its pathway.

reaction | equation | compartment | EC | gene rule | PMID
Pyruvate:carbon-dioxide ligase (ADP-forming) | ATP + Pyruvate + H2CO3 ⇌ ADP + Phosphate + Oxaloacetate + H+ | cytosol | 6.4.1.1 | bin35.fa_assembly.RAST.CDS.914 and bin35.fa_assembly.RAST.CDS.914_mRNA | -
acetyl-CoA:oxaloacetate C-acetyltransferase (thioester-hydrolysing) | H2O + Acetyl-CoA + Oxaloacetate → CoA + H+ + Citrate | cytosol | 2.3.3.1, 2.3.3.3, 2.3.3.16, 4.1.3.7 | bin35.fa_assembly.RAST.CDS.852_mRNA and bin35.fa_assembly.RAST.CDS.2007_mRNA and bin35.fa_assembly.RAST.CDS.852 and bin35.fa_assembly.RAST.CDS.2007 | -
citrate hydro-lyase (cis-aconitate-forming) | Citrate ⇌ H2O + cis-Aconitate | cytosol | 4.2.1.4, 4.2.1.3 | bin35.fa_assembly.RAST.CDS.1434_mRNA and bin35.fa_assembly.RAST.CDS.1434 | -
isocitrate hydro-lyase (cis-aconitate-forming) | Isocitrate ⇌ H2O + cis-Aconitate | cytosol | 4.2.1.3 | bin35.fa_assembly.RAST.CDS.1434_mRNA and bin35.fa_assembly.RAST.CDS.1434 | -
(S)-malate hydro-lyase (fumarate-forming) | L-Malate ⇌ H2O + Fumarate | cytosol | 4.2.1.2 | bin35.fa_assembly.RAST.CDS.1471 or bin35.fa_assembly.RAST.CDS.1168 | -
Isocitrate:NAD+ oxidoreductase (decarboxylating) | NAD + Isocitrate → NADH + CO2 + 2-Oxoglutarate | cytosol | 1.1.1.286, 1.1.1.41 | - | -
2-oxoglutarate:ferredoxin oxidoreductase (decarboxylating) | CoA + 2-Oxoglutarate + 2 Oxidizedferredoxin → CO2 + H+ + Succinyl-CoA + 2 Reducedferredoxin | cytosol | 1.2.7.3 | bin35.fa_assembly.RAST.CDS.1779 and bin35.fa_assembly.RAST.CDS.1780 and bin35.fa_assembly.RAST.CDS.1778 and bin35.fa_assembly.RAST.CDS.1777 | -